AGORA2 Enterococcus mundtii ATCC 882: Squalene and cholesterol synthesis
Organism: Enterococcus mundtii ATCC 882
5 reactions and 5 genes.

reaction | equation | compartment | EC | gene rule | PMID
HMGCOAS: Hydroxymethylglutaryl CoA synthase | CoA + H+ + Hydroxymethylglutaryl-CoA ⇌ Acetoacetyl-CoA + Acetyl-CoA + H2O | cytosol | 2.3.3.10 | UAC_RS09915 | -
MEVK1c: Mevalonate Kinase (ATP) Cytosol | ATP + (R)-mevalonate → (R)-5-phosphonatomevalonate(3-) + ADP + H+ | cytosol | - | UAC_RS13855 | -
PMEVKc: Phosphomevalonate Kinase, Cytosol | (R)-5-phosphonatomevalonate(3-) + ATP → (R)-5-Diphosphomevalonate + ADP | cytosol | - | UAC_RS13865 | -
DPMVDc: Diphosphomevalonate Decarboxylase, Cytosol | (R)-5-Diphosphomevalonate + ATP → ADP + CO2 + Isopentenyl diphosphate + phosphate | cytosol | - | UAC_RS13860 | -
IPDDI: Isopentenyl-Diphosphate D-Isomerase | Isopentenyl diphosphate ⇌ Dimethylallyl diphosphate | cytosol | 5.3.3.2 | UAC_RS13870 | -